One subsystem of AGORA2 Escherichia coli O157 H7 str EC1212, a genome-scale metabolic model of Escherichia coli O157 H7 str EC1212, version 2.01: 25 reactions and 20 genes.

reaction | equation | compartment | EC | gene rule | PMID
5-dehydro-D-gluconate reductase | 5-Dehydro-D-gluconate + H+ + NADPH <=> D-gluconate + NADP+ | cytosol | 1.1.1.69 | - | -
gluconokinase | ATP + D-gluconate => 6-Phospho-D-gluconate + ADP + H+ | cytosol | 2.7.1.12 | ECOD_RS11290 | -
6-phosphogluconate dehydratase | 6-Phospho-D-gluconate => 2-Dehydro-3-deoxy-D-gluconate 6-phosphate + H2O | cytosol | 4.2.1.12 | 941435.3.5036_2.peg | -
2-dehydro-3-deoxy-phosphogluconate aldolase | 2-Dehydro-3-deoxy-D-gluconate 6-phosphate => Glyceraldehyde 3-phosphate + Pyruvate | cytosol | 4.1.2.14 | - | -
2-Deoxy-D-ribose-5-phosphate acetaldehyde-lyase | 2-deoxy-D-ribose 5-phosphate(2-) <=> Acetaldehyde + Glyceraldehyde 3-phosphate | cytosol | 4.1.2.4 | ECOD_RS16245 | -
Transaldolase | Glyceraldehyde 3-phosphate + Sedoheptulose 7-phosphate <=> D-Erythrose 4-phosphate + D-Fructose 6-phosphate | cytosol | 2.2.1.2 | 941435.3.1886_41.peg or 941435.3.3769_41.peg | -
Sedoheptulose 1,7-bisphosphate D-glyceraldehyde-3-phosphate-lyase | Sedoheptulose 1,7-bisphosphate <=> Dihydroxyacetone phosphate + D-Erythrose 4-phosphate | cytosol | 4.1.2.13 | (ECOD_RS05765 or ECOD_RS32590) or ECOD_RS18510 | -
Transketolase | D-Erythrose 4-phosphate + D-xylulose 5-phosphate(2-) <=> D-Fructose 6-phosphate + Glyceraldehyde 3-phosphate | cytosol | 2.2.1.1 | 941435.3.3770_42.peg or 941435.3.4285_42.peg | -
Transketolase | alpha-D-Ribose 5-phosphate + D-xylulose 5-phosphate(2-) <=> Glyceraldehyde 3-phosphate + Sedoheptulose 7-phosphate | cytosol | 2.2.1.1 | 941435.3.3770_42.peg or 941435.3.4285_42.peg | -
ATPSedoheptulose 7-phosphate 1-phosphotransferase | ATP + Sedoheptulose 7-phosphate => ADP + H+ + Sedoheptulose 1,7-bisphosphate | cytosol | 2.7.1.11 | ECOD_RS13945 | -
Phosphogluconate Dehydrogenase | 6-Phospho-D-gluconate + NADP+ => CO2 + NADPH + D-ribulose 5-phosphate(2-) | cytosol | 1.1.1.351, 1.1.1.44 | 941435.3.1485_18.peg | -
Ribulose 5-Phosphate 3-Epimerase | D-ribulose 5-phosphate(2-) <=> D-xylulose 5-phosphate(2-) | cytosol | 5.1.3.1 | ECOD_RS11020 | -
Ribose-5-Phosphate Isomerase | alpha-D-Ribose 5-phosphate <=> D-ribulose 5-phosphate(2-) | cytosol | 5.3.1.6 | - | -
Deoxyribokinase | ATP + 2-deoxy-D-ribose => 2-deoxy-D-ribose 5-phosphate(2-) + ADP + H+ | cytosol | 2.7.1.15 | ECOD_RS13130 | -
2-Deoxy-D-Ribose 1-Phosphate 1, 5-Phosphomutase Ec:5.4.2.7 | 2-Deoxy-D-ribose 1-phosphate <=> 2-deoxy-D-ribose 5-phosphate(2-) | cytosol | 5.4.2.7 | ECOD_RS16255 | -
glucose 6-phosphate dehydrogenase | D-Glucose 6-phosphate + NADP+ => 6-phospho-D-glucono-1,5-lactone + H+ + NADPH | cytosol | - | ECOD_RS02270 | -
6-Phosphogluconolactonase | 6-phospho-D-glucono-1,5-lactone + H2O => 6-Phospho-D-gluconate + H+ | cytosol | 3.1.1.31 | 941435.3.424_32.peg | -
Glucose dehydrogenase (ubiquinone-8 as acceptor), periplasmatic | D-glucose [periplasm] + H2O [periplasm] + Ubiquinone-8 [cytosol] => D-gluconate [periplasm] + H+ [periplasm] + Ubiquinol-8 [cytosol] | several | - | - | -
L-idonate 5-dehydrogenase | 5-Dehydro-D-gluconate + H+ + NADH <=> L-Idonate + NAD+ | cytosol | 1.1.1.264 | - | -
Phosphopentomutase | alpha-D-Ribose 1-phosphate <=> alpha-D-Ribose 5-phosphate | cytosol | 5.4.2.-, 5.4.2.2, 5.4.2.7 | ECOD_RS16255 | -
Phosphoribosylpyrophosphate Synthetase | ATP + alpha-D-Ribose 5-phosphate <=> AMP + H+ + 5-Phospho-alpha-D-ribose 1-diphosphate | cytosol | 2.7.6.1 | ECOD_RS00990 | -
Ribokinase | ATP + D-ribose => ADP + H+ + alpha-D-Ribose 5-phosphate | cytosol | 2.7.1.15 | ECOD_RS13130 | -
D-Ribulokinase | ATP + D-ribulose => ADP + H+ + D-ribulose 5-phosphate(2-) | cytosol | 2.7.1.47 | ECOD_RS16655 | -
L-ribulokinase (L-ribulose) | ATP + L-Ribulose => ADP + H+ + L-Ribulose 5-phosphate | cytosol | 2.7.1.16 | ECOD_RS16655 | -
Xylulokinase | ATP + D-xylulose => ADP + H+ + D-xylulose 5-phosphate(2-) | cytosol | 2.7.1.17 | ECOD_RS12055 | -

Subsystem: Pentose phosphate pathway